Ubiquinone and other terpenoid-quinone biosynthesis in Parageobacillus toebii
Subsystem of Parageobacillus_toebii_MAG_02_testmultiplegenomes (TheMEMOLab/SalmonMicrobialGenomeAtlas_SMGA), a genome-scale metabolic model of Parageobacillus toebii. It holds 17 reactions and 9 genes.

1. Hydroxybenzoate octaprenyltransferase, EC 2.5.1.39
   4-hydroxybenzoate + all-trans-Octaprenyl diphosphate => 3-Octaprenyl-4-hydroxybenzoate + Diphosphate  (cytosol)

2. Octaprenyl-hydroxybenzoate decarboxylase, EC 4.1.1.98
   3-Octaprenyl-4-hydroxybenzoate + H+ => 2-Octaprenylphenol + CO2  (cytosol)

3. 2-Octaprenylphenol hydroxylase (anaerobic)
   2-Octaprenylphenol + 2 ATP + 3 H2O + NAD+ => 2-Octaprenyl-6-hydroxyphenol + 2 ADP + 3 H+ + NADH + 2 phosphate  (cytosol)

4. 2-octaprenyl-6-hydroxyphenol methylase, EC 2.1.1.222
   2-Octaprenyl-6-hydroxyphenol + S-Adenosyl-L-methionine => 2-Octaprenyl-6-methoxyphenol + S-Adenosyl-L-homocysteine + H+  (cytosol)

5. 2-octaprenyl-6-methoxyphenol hydroxylase (anaerobic)
   2-Octaprenyl-6-methoxyphenol + 2 ATP + 3 H2O + NAD+ => 2-Octaprenyl-6-methoxy-1,4-benzoquinol + 2 ADP + 3 H+ + NADH + 2 phosphate  (cytosol)

6. 2-Octaprenyl-6-methoxy-benzoquinol methylase, EC 2.1.1.201
   2-Octaprenyl-6-methoxy-1,4-benzoquinol + S-Adenosyl-L-methionine => 2-Octaprenyl-3-methyl-6-methoxy- 1,4-benzoquinol + S-Adenosyl-L-homocysteine + H+  (cytosol)

7. 2-Octaprenyl-3-methyl-6-methoxy-1,4-benzoquinol hydroxylase (anaerobic)
   2-Octaprenyl-3-methyl-6-methoxy- 1,4-benzoquinol + 2 ATP + 3 H2O + NAD+ => 2-Octaprenyl-3-methyl-5-hydroxy-6-methoxy-1,4-benzoquinol + 2 ADP + 3 H+ + NADH + 2 phosphate  (cytosol)

8. 3-Dimethylubiquinonol 3-methyltransferase, EC 2.1.1.64
   2-Octaprenyl-3-methyl-5-hydroxy-6-methoxy-1,4-benzoquinol + S-Adenosyl-L-methionine => S-Adenosyl-L-homocysteine + H+ + Ubiquinol-8  (cytosol)

9. isochorismate synthase, EC 5.4.4.2
   chorismate <=> Isochorismate  (cytosol)
   Genes: Parageobacillus_toebii_MAG_02__testmultiplegenomes.RAST.CDS.1021 or Parageobacillus_toebii_MAG_02__testmultiplegenomes.RAST.CDS.1021

10. 2-succinyl-5-enolpyruvyl-6-hydroxy-3-cyclohexene-1-carboxylic-acid synthase
   2-Oxoglutarate + H+ + Isochorismate => 2-Succinyl-5-enolpyruvyl-6-hydroxy-3-cyclohexene-1-carboxylate + CO2  (cytosol)
   Genes: Parageobacillus_toebii_MAG_02__testmultiplegenomes.RAST.CDS.1022

11. 2-succinyl-6-hydroxy-2,4-cyclohexadiene-1-carboxylate synthase, EC 4.2.99.20
   2-Succinyl-5-enolpyruvyl-6-hydroxy-3-cyclohexene-1-carboxylate => 2-Succinyl-6-hydroxy-2,4-cyclohexadiene-1-carboxylate + Pyruvate  (cytosol)
   Genes: Parageobacillus_toebii_MAG_02__testmultiplegenomes.RAST.CDS.3193 or Parageobacillus_toebii_MAG_02__testmultiplegenomes.RAST.CDS.1023

12. O-succinylbenzoate-CoA synthase, EC 4.2.1.113
   2-Succinyl-6-hydroxy-2,4-cyclohexadiene-1-carboxylate => H2O + o-Succinylbenzoate  (cytosol)
   Genes: Parageobacillus_toebii_MAG_02__testmultiplegenomes.RAST.CDS.460

13. o-succinylbenzoate-CoA ligase, EC 6.2.1.26
   ATP + CoA + o-Succinylbenzoate => AMP + Diphosphate + O-Succinylbenzoyl-CoA  (cytosol)
   Genes: Parageobacillus_toebii_MAG_02__testmultiplegenomes.RAST.CDS.3191

14. 1,4-dihydroxy-2-naphthoyl-CoA synthase
   H+ + O-Succinylbenzoyl-CoA => 1,4-Dihydroxy-2-naphthoyl-CoA + H2O  (cytosol)
   Genes: Parageobacillus_toebii_MAG_02__testmultiplegenomes.RAST.CDS.3192

15. naphthoate synthase, EC 4.1.3.36
   O-Succinylbenzoyl-CoA => CoA + 1,4-Dihydroxy-2-naphthoate  (cytosol)
   Genes: Parageobacillus_toebii_MAG_02__testmultiplegenomes.RAST.CDS.3192

16. 1,4-dihydroxy-2-naphthoate octaprenyltransferase, EC 2.5.1.74
   1,4-Dihydroxy-2-naphthoate + H+ + all-trans-Octaprenyl diphosphate => 2-Demethylmenaquinol 8 + CO2 + Diphosphate  (cytosol)
   Genes: Parageobacillus_toebii_MAG_02__testmultiplegenomes.RAST.CDS.1020

17. S-adenosylmethione:2-demthylmenaquinole methyltransferase (menaquinone 8), EC 2.1.1.163
   2-Demethylmenaquinol 8 + S-Adenosyl-L-methionine => S-Adenosyl-L-homocysteine + H+ + Menaquinol 8  (cytosol)
   Genes: Parageobacillus_toebii_MAG_02__testmultiplegenomes.RAST.CDS.2070